One subsystem of E_rectale_ATCC33656 (cumbof/muODE), a genome-scale metabolic model of an organism or community that the file does not name: 7 reactions and 3 genes.

1. L-Arginine iminohydrolase, EC 3.5.3.6
   H2O + L-Arginine -> NH3 + Citrulline  (cytosol)

2. glutamine racemase, EC 5.1.1.10, 5.1.1.1
   L-Glutamine <-> D-Glutamine  (cytosol)
   Genes: NC_012781_1_1737 or NC_012781_1_2060

3. serine racemase, EC 5.1.1.10, 5.1.1.1
   L-Serine <-> D-Serine  (cytosol)
   Genes: NC_012781_1_1737 or NC_012781_1_2060

4. ornithine racemase, EC 5.1.1.10, 5.1.1.1
   Ornithine <-> D-Ornithine  (cytosol)
   Genes: NC_012781_1_1737 or NC_012781_1_2060

5. 2-Amino-3-mercaptopropionic acid racemase, EC 5.1.1.10, 5.1.1.1
   L-Cysteine <-> D-Cysteine  (cytosol)
   Genes: NC_012781_1_1737 or NC_012781_1_2060

6. Carbamoyl-phosphate:L-ornithine carbamoyltransferase, EC 2.1.3.3
   Carbamoylphosphate + Ornithine -> Phosphate + H+ + Citrulline  (cytosol)
   Genes: NC_012781_1_48

7. amino-acid racemase, EC 5.1.1.10, 5.1.1.1
   L-Amino acid <-> D-Amino acid  (cytosol)
   Genes: NC_012781_1_1737 or NC_012781_1_2060

Genes: NC_012781_1_1737, NC_012781_1_2060, NC_012781_1_48

Subsystem: L-ornithine degradation II (Stickland reaction)